One subsystem of Path2Models BMID000000141118, a genome-scale metabolic model of Rhodoferax ferrireducens (strain DSM 15236 / ATCC BAA-621 / T118): 1 reaction and 1 gene.
The model assigns no subsystems; reactions are grouped by the KEGG pathway of their KEGG reaction, so a group may be only a fragment of its pathway. Arrows are two-way because the pipeline did not curate directions.

reaction | equation | compartment | EC | gene rule | PMID
delta2-isopentenyl-diphosphate:tRNA isopentenyltransferase | Dimethylallyl diphosphate + polynucleotide <=> diphosphate(3-) + tRNA containing 6-isopentenyladenosine | intracellular | 2.5.1.75, 2.5.1.8 | Rfer_1535 | -

Subsystem: Zeatin biosynthesis